One subsystem of Model Exported from COBRA Toolbox (emilpaulitz/PCM), a genome-scale metabolic model of an organism or community that the file does not name: 4 reactions and 2 genes.

1. hydrogen-peroxide:hydrogen-peroxide oxidoreductase, EC 1.11.1.21, 1.11.1.6
   2 Hydrogen peroxide + 0.447731 prot_standard -> 2 H2O, water + O2, oxygen  (chloroplast)
   Note: Imported from aragem model, gpr from Uniprot

2. superoxide:superoxide oxidoreductase (reversible), EC 1.15.1.1
   O2, oxygen + Hydrogen peroxide + 5.09417e-05 prot_G00428 -> 2 H+, proton + 2 Superoxide  (chloroplast)
   Genes: ATShahdara_2G26790

3. superoxide:superoxide oxidoreductase, EC 1.15.1.1
   2 H+, proton + 2 Superoxide + 5.09417e-05 prot_G00428 -> O2, oxygen + Hydrogen peroxide  (chloroplast)
   Genes: ATShahdara_2G26790

4. glutathione:hydrogen-peroxide oxidoreductase, EC 1.11.1.9
   Hydrogen peroxide + 2 Glutathione + 0.0106857 prot_Q9SZ54 -> 2 H2O, water + Glutathione disulfide  (chloroplast)
   Genes: At4g31870
   Note: Imported from aragem model, gpr from Uniprot

Subsystem: MetaCyc:reactive oxygen species degradation